199.248 (emmamglass/ProbioticsAndWomensHealth): Cysteine and methionine metabolism
Organism: Campylobacter concisus
21 reactions and 19 genes.
The model file names no subsystems; reactions are grouped by the subsystem or pathway that their identifiers have in BiGG, VMH, KEGG or MetaCyc, so a group may be only a fragment of its pathway.
Gene identifiers with a prefix, such as ccoc:CCON33237_1762, appear to be sequence matches in KEGG and can belong to other species.

reaction | equation | compartment | EC | gene rule | PMID
L-Cystine L-Cysteine-Lyase (Deaminating) | L-Cystine + H2O ⇌ Thiocysteine + NH3 + Pyruvate | cytosol | 4.4.1.1, 4.4.1.8 | ccoc:CCON33237_1762 or ccoc:CCON33237_1764 | -
Beta-cystathionase | (2R)-2-azaniumyl-4-{[(2R)-2-azaniumyl-2-carboxylatoethyl]sulfanyl}butanoate + H2O → Homocysteine + NH3 + Pyruvate | cytosol | 4.4.1.8 | ccoc:CCON33237_1762 or ccoc:CCON33237_1764 | -
5-Methyltetrahydrofolate:L-homocysteine S-methyltransferase | 5-Methyltetrahydrofolate + Homocysteine ⇌ L-Methionine + Tetrahydrofolate | cytosol | 2.1.1.13 | daa:AKL17_2636 | -
Methionine Adenosyltransferase | H2O + ATP + L-Methionine → Phosphate + S-Adenosyl-L-methionine + PPi + H+ | cytosol | 2.5.1.6 | ccoc:CCON33237_0716 | -
DNA (cytosine-5-)-methyltransferase | DNA cytosine + S-Adenosyl-L-methionine ⇌ DNA 5-methylcytosine + S-Adenosyl-homocysteine + H+ | cytosol | 2.1.1.37 | ank:AnaeK_3948 or bhy:BHWA1_00699 or ccoc:CCON33237_0041 | -
S-Adenosyl-L-homocysteine homocysteinylribohydrolase | S-Adenosyl-homocysteine + H2O ⇌ S-Ribosylhomocysteine + Adenine | cytosol | 3.2.2.9 | ccoc:CCON33237_0465 | -
5'-methylthioadenosine nucleosidase | 5-Methylthioadenosine + H2O ⇌ 5-Methylthio-D-ribose + Adenine | cytosol | 3.2.2.16, 3.2.2.9 | ccoc:CCON33237_0465 | -
S-(5-deoxy-D-ribos-5-yl)-L-homocysteine homocysteine-lyase[(4S)-4,5-dihydroxypentan-2,3-dione-forming] | S-Ribosylhomocysteine → N-(3-Oxododecanoyl)homoserine lactone + Homocysteine | cytosol | 4.4.1.21 | ccoc:CCON33237_1846 | -
5-Methyltetrahydropteroyltriglutamate---Homocysteine S-Methyltransferase | Homocysteine + 5-Methyltetrahydropteroyltri-L-glutamate → L-Methionine + Tetrahydropteroyltri-L-glutamate | cytosol | 2.1.1.14 | ccoc:CCON33237_0114 | -
L-Methionine methanethiol-lyase (deaminating) | H2O + L-Methionine → MTTL + NH3 + 2-Oxobutyrate | cytosol | 4.4.1.11 | cbi:CLJ_B0032 | -
Serine Acetyltransferase | Acetyl-CoA + L-Serine ⇌ O-Acetyl-L-serine + CoA | cytosol | 2.3.1.30 | mpl:Mpal_1220 or ccoc:CCON33237_0730 | -
Cysteine Synthase | H2S + O-Acetyl-L-serine → Acetate + L-Cysteine | cytosol | 2.5.1.47, 2.5.1.65 | cco:CCC13826_0081 | -
L-Cysteine Hydrogen-Sulfide-Lyase (Deaminating; Pyruvate-Forming) | L-Cysteine + H2O → NH3 + Pyruvate + H2S + H+ | cytosol | 4.1.99.1, 4.4.1.1, 4.4.1.28 | ccoc:CCON33237_1762 or ccoc:CCON33237_1764 | -
O-Acetyl-L-Homoserine:Hydrogen Sulfide S-(3-Amino-3-Carboxypropyl)Transferase | O-Acetyl-L-homoserine + H2S → Acetate + Homocysteine | cytosol | 2.5.1.49, 4.2.99.10 | ccoc:CCON33237_0790 | -
CGT | Mercaptopyruvate + L-Glutamate ⇌ 2-Oxoglutarate + L-Cysteine | cytosol | 2.6.1.1, 2.6.1.3 | ccoc:CCON33237_0913 | -
L-Cysteate:2-oxoglutarate aminotransferase | L-Cysteate + 2-Oxoglutarate ⇌ L-Glutamate + 3-Sulfopyruvate | cytosol | 2.6.1.1 | ccoc:CCON33237_0913 | -
3-Sulfino-L-Alanine:2-Oxoglutarate Aminotransferase | 3-Sulfinoalanine + 2-Oxoglutarate ⇌ 3-Sulfinopyruvate + L-Glutamate | cytosol | 2.6.1.1 | ccoc:CCON33237_0913 | -
(R)-2-hydroxyacid:NAD+ oxidoreductase | (2R)-3-Sulfolactate + NAD ⇌ 3-Sulfopyruvate + NADH + H+ | cytosol | 1.1.1.272, 1.1.1.337 | ccoc:CCON33237_0994 | -
5-Methylthio-5-deoxy-D-ribose-1-phosphate ketol-isomerase | methylthioribose-1-phosphate ⇌ methylthioribulose-1-phosphate | cytosol | 5.3.1.23 | aae:aq_2114 | -
Homoserine O-Succinyltransferase | Succinyl-CoA + L-Homoserine → O-Succinyl-L-homoserine + CoA | cytosol | 2.3.1.46 | ccoc:CCON33237_0420 | -
Acetyl-CoA:L-homoserine O-acetyltransferase | Acetyl-CoA + L-Homoserine → CoA + O-Acetyl-L-homoserine | cytosol | 2.3.1.31 | ccoc:CCON33237_0420 | -

Genes: ccoc:CCON33237_1762, ccoc:CCON33237_1764, daa:AKL17_2636, ccoc:CCON33237_0465, ccoc:CCON33237_0716, mpl:Mpal_1220, ccoc:CCON33237_0730, ccoc:CCON33237_0994, ccoc:CCON33237_0790, aae:aq_2114, cbi:CLJ_B0032, ank:AnaeK_3948, bhy:BHWA1_00699, ccoc:CCON33237_0041, ccoc:CCON33237_0114, ccoc:CCON33237_1846, ccoc:CCON33237_0420, ccoc:CCON33237_0913, cco:CCC13826_0081